# Arginine and proline metabolism - Prochlorococcus marinus AS9601
KEGG pathway pmb00330
Organism: Prochlorococcus marinus AS9601 (Prokaryotes > Bacteria > Cyanobacteriota > Prochlorococcus)
Projected from a reference pathway through KEGG orthologs, so not all of it need apply to this organism.
Class: Metabolism > Amino acid metabolism

Polyamine biosynthesis, arginine => agmatine => putrescine => spermidine (module M00133, complete in this genome):
(1) L-Arginine => Agmatine. L-Arginine <=> Agmatine + CO2 (R00566, EC 4.1.1.19). Catalysed by arginine decarboxylase: speA (A9601_00461).
(2) Agmatine => Putrescine. Agmatine + H2O <=> Putrescine + Urea (R01157, EC 3.5.3.11). Catalysed by agmatinase: speB (A9601_18961).
(3) New starting compound: S-Adenosyl-L-methionine => S-Adenosylmethioninamine. S-Adenosyl-L-methionine + H+ <=> S-Adenosylmethioninamine + CO2 (R00178, EC 4.1.1.50). Catalysed by S-adenosylmethionine decarboxylase: A9601_17791.
(4) S-Adenosylmethioninamine + Putrescine => Spermidine. S-Adenosylmethioninamine + Putrescine <=> 5'-Methylthioadenosine + Spermidine (R01920, EC 2.5.1.16). Catalysed by spermidine synthase: speE (A9601_18951).

Proline biosynthesis, glutamate => proline (module M00015, complete in this genome):
(1) L-Glutamate => L-Glutamyl 5-phosphate. ATP + L-Glutamate <=> ADP + L-Glutamyl 5-phosphate (R00239, EC 2.7.2.11). Catalysed by glutamate 5-kinase: proB (A9601_08521).
(2) L-Glutamyl 5-phosphate => L-Glutamate 5-semialdehyde. L-Glutamate 5-semialdehyde + Orthophosphate + NADP+ <=> L-Glutamyl 5-phosphate + NADPH + H+ (R03313, EC 1.2.1.41). Catalysed by glutamate-5-semialdehyde dehydrogenase: proA (A9601_06461).
(3) L-Glutamate 5-semialdehyde <=> (S)-1-Pyrroline-5-carboxylate. L-Glutamate 5-semialdehyde <=> (S)-1-Pyrroline-5-carboxylate + H2O (R03314). Non-enzymatic.
(4) (S)-1-Pyrroline-5-carboxylate <=> L-Proline. L-Proline + NADP+ <=> (S)-1-Pyrroline-5-carboxylate + NADPH + H+ (R01251, EC 1.5.1.2). Catalysed by pyrroline-5-carboxylate reductase: proC (A9601_04471).

Further reactions:
- N4-Acetylaminobutanal => 4-Acetamidobutanoate. N4-Acetylaminobutanal + NAD+ + H2O <=> 4-Acetamidobutanoate + NADH + H+ (R05050, EC 1.2.1.3). Catalysed by aldehyde dehydrogenase (NAD+): A9601_03571.
- (S)-1-Pyrroline-5-carboxylate <=> L-Proline. L-Proline + NAD+ <=> (S)-1-Pyrroline-5-carboxylate + NADH + H+ (R01248, EC 1.5.1.2). Catalysed by pyrroline-5-carboxylate reductase: proC.
- 4-Aminobutyraldehyde => 4-Aminobutanoate. 4-Aminobutyraldehyde + NADP+ + H2O <=> 4-Aminobutanoate + NADPH + H+ (R01986, EC 1.2.1.3). Catalysed by aldehyde dehydrogenase (NAD+): A9601_03571.
- 4-Aminobutyraldehyde => 4-Aminobutanoate. 4-Aminobutyraldehyde + NAD+ + H2O <=> 4-Aminobutanoate + NADH + H+ (R02549, EC 1.2.1.3). Catalysed by aldehyde dehydrogenase (NAD+): A9601_03571.
- Creatinine <=> Creatine. Creatinine + H2O <=> Creatine (R01884, EC 3.5.2.10). Catalysed by creatinine amidohydrolase: A9601_05871.
- Creatinine => N-Methylhydantoin. Creatinine + H2O <=> N-Methylhydantoin + Ammonia (R02922, EC 3.5.4.21). Catalysed by cytosine/creatinine deaminase: codA (A9601_15031).
- L-1-Pyrroline-3-hydroxy-5-carboxylate => Hydroxyproline. Hydroxyproline + NAD+ <=> L-1-Pyrroline-3-hydroxy-5-carboxylate + NADH + H+ (R03291, EC 1.5.1.2). Catalysed by pyrroline-5-carboxylate reductase: proC.
- L-1-Pyrroline-3-hydroxy-5-carboxylate => Hydroxyproline. Hydroxyproline + NADP+ <=> L-1-Pyrroline-3-hydroxy-5-carboxylate + NADPH + H+ (R03293, EC 1.5.1.2). Catalysed by pyrroline-5-carboxylate reductase: proC.
- L-erythro-4-Hydroxyglutamate => (4R)-4-Hydroxy-2-oxoglutarate. L-erythro-4-Hydroxyglutamate + 2-Oxoglutarate <=> (4R)-4-Hydroxy-2-oxoglutarate + L-Glutamate (R05052, EC 2.6.1.1). Catalysed by aspartate aminotransferase: aspC (A9601_07291).
- Peptide => L-Proline. Peptide + H2O <=> L-Proline + Peptide (R00135, EC 3.4.11.5). Catalysed by proline iminopeptidase: A9601_03911.

Modules complete in this genome:
- Polyamine biosynthesis, arginine => agmatine => putrescine => spermidine (M00133)
- Proline biosynthesis, glutamate => proline (M00015)
